Oxidative Phosphorylation in an organism or community that the file does not name
Subsystem of SRR9206471.asm1 (Gibbons-Lab/2021_microbiome_course_data), a genome-scale metabolic model of an organism or community that the file does not name. It holds 24 reactions and 31 genes.
The model file names no subsystems; reactions are grouped by the subsystem or pathway that their identifiers have in BiGG, VMH, KEGG or MetaCyc, so a group may be only a fragment of its pathway.

reaction | equation | compartment | EC | gene rule | PMID
ATPS4rpp: ATP synthase (four protons for one ATP) (periplasm) | ADP [cytosol] + 4 H+ [periplasm] + Phosphate [cytosol] ⇌ ATP [cytosol] + H2O [cytosol] + 3 H+ [cytosol] | several | 3.6.3.14 | (k141_108_65 and k141_108_66) or (k141_108_66 and k141_108_73) or (k141_108_66 and k141_108_70 and k141_108_73) or (k141_108_66 and k141_108_68 and k141_108_70 and k141_108_73) | -
CA2abc: Calcium transport via ABC system | ATP [cytosol] + Calcium [extracellular space] + H2O [cytosol] → ADP [cytosol] + Calcium [cytosol] + H+ [cytosol] + Phosphate [cytosol] | several | 3.6.3.8 | k141_8_31 | -
CYTBD: Cytochrome oxidase bd (ubiquinol-8: 2 protons) | 2 H+ [cytosol] + 0.5 O2 [cytosol] + Ubiquinol-8 [cytosol] → H2O [cytosol] + 2 H+ [extracellular space] + Ubiquinone-8 [cytosol] | several | - | k141_146_3 | -
CYTBDpp: Cytochrome oxidase bd (ubiquinol-8: 2 protons) (periplasm) | 2 H+ [cytosol] + 0.5 O2 [cytosol] + Ubiquinol-8 [cytosol] → H2O [cytosol] + 2 H+ [periplasm] + Ubiquinone-8 [cytosol] | several | - | k141_146_3 | -
HYD1pp: Hydrogenase (ubiquinone-8: 2 protons) (periplasm) | Hydrogen [cytosol] + 2 H+ [cytosol] + Ubiquinone-8 [cytosol] → 2 H+ [periplasm] + Ubiquinol-8 [cytosol] | several | - | k141_18_57 | -
L_LACD2: L-Lactate dehydrogenase (ubiquinone) | L-Lactate + Ubiquinone-8 → Pyruvate + Ubiquinol-8 | cytosol | 1.1.2.3 | k141_103_85 | -
POX: Pyruvate oxidase | H2O + Pyruvate + Ubiquinone-8 → Acetate + CO2 + Ubiquinol-8 | cytosol | - | k141_158_32 | -
NADH16pp: NADH dehydrogenase (ubiquinone-8 & 3 protons) (periplasm) | 4 H+ [cytosol] + Nicotinamide adenine dinucleotide - reduced [cytosol] + Ubiquinone-8 [cytosol] → 3 H+ [periplasm] + Nicotinamide adenine dinucleotide [cytosol] + Ubiquinol-8 [cytosol] | several | 1.6.5.3 | (k141_18_56 and k141_18_57 and k141_18_58 and k141_18_59 and k141_18_61 and k141_18_63) or (k141_18_56 and k141_18_57 and k141_18_58 and k141_18_59 and k141_18_61 and k141_18_63 and k141_18_65) or (k141_18_56 and k141_18_57 and k141_18_58 and k141_18_61 and k141_18_62 and k141_18_63 and k141_18_65) | -
NADH18pp: NADH dehydrogenase (demethylmenaquinone-8 & 3 protons) (periplasm) | 2-Demethylmenaquinone 8 [cytosol] + 4 H+ [cytosol] + Nicotinamide adenine dinucleotide - reduced [cytosol] → 2-Demethylmenaquinol 8 [cytosol] + 3 H+ [periplasm] + Nicotinamide adenine dinucleotide [cytosol] | several | 1.6.5.3 | (k141_18_56 and k141_18_57 and k141_18_58 and k141_18_59 and k141_18_61 and k141_18_63) or (k141_18_56 and k141_18_57 and k141_18_58 and k141_18_59 and k141_18_61 and k141_18_63 and k141_18_65) | -
NADH5: NADH dehydrogenase (ubiquinone-8 ) | H+ + Nicotinamide adenine dinucleotide - reduced + Ubiquinone-8 → Nicotinamide adenine dinucleotide + Ubiquinol-8 | cytosol | - | k141_18_65 or (k141_18_57 and k141_18_58 and k141_18_59 and k141_18_61 and k141_18_63 and k141_18_64) | -
NADH9: NADH dehydrogenase (demethylmenaquinone-8 & 0 protons) | 2-Demethylmenaquinone 8 + H+ + Nicotinamide adenine dinucleotide - reduced → 2-Demethylmenaquinol 8 + Nicotinamide adenine dinucleotide | cytosol | - | (k141_18_56 and k141_18_57 and k141_18_58 and k141_18_59 and k141_18_61 and k141_18_63) or (k141_18_57 and k141_18_58 and k141_18_59 and k141_18_61 and k141_18_63 and k141_18_64) | -
NADTRHD: NAD transhydrogenase | Nicotinamide adenine dinucleotide + Nicotinamide adenine dinucleotide phosphate - reduced → Nicotinamide adenine dinucleotide - reduced + Nicotinamide adenine dinucleotide phosphate | cytosol | 1.6.1.1, 1.6.1.2, 1.6.1.3 | k141_133_40 | -
NTRIR2x: Nitrite Reductase (NADH) | 5 H+ + 3 Nicotinamide adenine dinucleotide - reduced + Nitrite → 2 H2O + 3 Nicotinamide adenine dinucleotide + Ammonium | cytosol | 1.7.1.15, 1.7.1.4 | k141_8_75 | -
PPK: Polyphosphate kinase | ATP + Phosphate → ADP + Diphosphate | cytosol | - | k141_27_78 | -
PPK2: Polyphosphate kinase | ATP + Diphosphate → ADP + Inorganic triphosphate | cytosol | - | k141_27_78 | -
SUCD4: Succinate dehyrdogenase | Flavin adenine dinucleotide reduced + Ubiquinone-8 → Flavin adenine dinucleotide oxidized + Ubiquinol-8 | cytosol | - | k141_158_20 | -
SUCDi: Succinate dehydrogenase (irreversible) | Ubiquinone-8 + Succinate → Fumarate + Ubiquinol-8 | cytosol | - | k141_78_1 | -
TRDR: Thioredoxin reductase (NADPH) | H+ + Nicotinamide adenine dinucleotide phosphate - reduced + Oxidized thioredoxin → Nicotinamide adenine dinucleotide phosphate + Reduced thioredoxin | cytosol | 1.6.4.5, 1.8.1.9 | k141_116_22 or k141_155_42 or k141_27_24 or k141_78_138 or k141_7_10 or k141_83_67 or (k141_116_22 and k141_83_67) or (k141_155_42 and k141_83_67) | -
CYTBD2pp: Cytochrome oxidase bd (menaquinol-8: 2 protons) (periplasm) | 2 H+ [cytosol] + Menaquinol 8 [cytosol] + 0.5 O2 [cytosol] → H2O [cytosol] + 2 H+ [periplasm] + Menaquinone 8 [cytosol] | several | - | k141_146_3 or (k141_129_49 and k141_146_3) | -
L_LACD3: L-Lactate dehydrogenase (menaquinone) | L-Lactate + Menaquinone 8 → Menaquinol 8 + Pyruvate | cytosol | 1.1.2.3 | k141_103_85 | -
QMO3: Quinol monooxygenase (menaquinol 8) | Menaquinol 8 + 2 O2 → 2 H+ + Menaquinone 8 + 2 Superoxide anion | cytosol | - | - | -
NADH10: NADH dehydrogenase (menaquinone-8 & 0 protons) | H+ + Menaquinone 8 + Nicotinamide adenine dinucleotide - reduced → Menaquinol 8 + Nicotinamide adenine dinucleotide | cytosol | - | (k141_18_56 and k141_18_57 and k141_18_58 and k141_18_59 and k141_18_61 and k141_18_63) or (k141_18_57 and k141_18_58 and k141_18_59 and k141_18_61 and k141_18_63 and k141_18_64) | -
NADH17pp: NADH dehydrogenase (menaquinone-8 & 3 protons) (periplasm) | 4 H+ [cytosol] + Menaquinone 8 [cytosol] + Nicotinamide adenine dinucleotide - reduced [cytosol] → 3 H+ [periplasm] + Menaquinol 8 [cytosol] + Nicotinamide adenine dinucleotide [cytosol] | several | 1.6.5.3 | (k141_18_56 and k141_18_57 and k141_18_58 and k141_18_59 and k141_18_61 and k141_18_63) or (k141_18_56 and k141_18_57 and k141_18_58 and k141_18_59 and k141_18_61 and k141_18_63 and k141_18_65) | -
NADPHQR3: NADPH Quinone Reductase (Menaquinone-8) | H+ + Menaquinone 8 + Nicotinamide adenine dinucleotide phosphate - reduced → Menaquinol 8 + Nicotinamide adenine dinucleotide phosphate | cytosol | - | k141_83_30 | -